One subsystem of Streptococcus_pyogenes_M1_GAS_SEED_model (yw595/SEED), a genome-scale metabolic model of Streptococcus pyogenes M1 GAS: 3 reactions and 8 genes.
The model file names no subsystems; reactions are grouped by the subsystem or pathway that their identifiers have in BiGG, VMH, KEGG or MetaCyc, so a group may be only a fragment of its pathway.

1. Oxaloacetate carboxy-lyase, EC 4.1.1.3
   Oxaloacetate + H+ -> CO2 + Pyruvate  (cytosol)
   Genes: (peg.1753 and peg.899 and peg.900) or (peg.905 and peg.906) or (peg.911)

2. ATP:pyruvate O2-phosphotransferase, EC 2.7.1.40
   ATP + Pyruvate <-> ADP + Phosphoenolpyruvate  (cytosol)
   Genes: peg.986

3. (S)-Malate:NADP+ oxidoreductase(oxaloacetate-decarboxylating), EC 1.1.1.39
   NAD + L-Malate -> NADH + CO2 + Pyruvate  (cytosol)
   Genes: peg.843

Subsystem: Pyruvate metabolism I: anaplerotic reactions, PEP